One subsystem of Gut microbiome atlas model msp_0906, a genome-scale metabolic model of [Clostridium] sp. 2789STDY5834924 (metagenomic species pangenome msp_0906): 17 reactions.
The model file names no subsystems; reactions are grouped by the subsystem or pathway that their identifiers have in BiGG, VMH, KEGG or MetaCyc, so a group may be only a fragment of its pathway.

1. NAD+ phosphohydrolase, EC 3.6.1.22, 3.6.1.9
   H2O + NAD → AMP + Nicotinamide ribonucleotide  (cytosol)

2. ATP:nicotinamide-nucleotide adenylyltransferase, EC 2.7.7.1, 2.7.7.18
   ATP + Nicotinamide ribonucleotide ⇌ NAD + PPi  (cytosol)

3. Nicotinamide-D-ribonucleotide amidohydrolase, EC 3.5.1.42
   H2O + Nicotinamide ribonucleotide → NH3 + Nicotinate ribonucleotide  (cytosol)

4. Nicotinate D-ribonucleotide:pyrophosphate phosphoribosyltransferase, EC 2.4.2.11
   PPi + Nicotinate ribonucleotide ⇌ H+ + PRPP + Niacin  (cytosol)

5. Nicotinate D-ribonucleoside:orthophosphate ribosyltransferase, EC 2.4.2.1
   Phosphate + Nicotinate D-ribonucleoside ⇌ Niacin + Ribose 1-phosphate  (cytosol)

6. N-Ribosylnicotinamide:orthophosphate ribosyltransferase, EC 2.4.2.1
   Phosphate + N-Ribosylnicotinamide ⇌ Nicotinamide + Ribose 1-phosphate  (cytosol)

7. ATP:nicotinamide-nucleotide adenylyltransferase, EC 2.7.7.1, 2.7.7.18
   ATP + Nicotinate ribonucleotide ⇌ PPi + Deamido-NAD  (cytosol)

8. Deamido-NAD+:L-glutamine amido-ligase (AMP-forming), EC 6.3.5.1
   H2O + ATP + L-Glutamine + Deamido-NAD → NAD + PPi + AMP + L-Glutamate  (cytosol)

9. Deamino-NAD+ nucleotidohydrolase, EC 3.6.1.9, 3.6.1.22
   H2O + Deamido-NAD → AMP + Nicotinate ribonucleotide  (cytosol)

10. Nicotinate D-ribonucleotide phosphohydrolase, EC 3.1.3.5
   H2O + Nicotinate ribonucleotide → Phosphate + H+ + Nicotinate D-ribonucleoside  (cytosol)

11. Nicotinamide ribonucleotide phosphohydrolase, EC 3.1.3.5
   H2O + Nicotinamide ribonucleotide → Phosphate + H+ + N-Ribosylnicotinamide  (cytosol)

12. N-Ribosylnicotinamide ribohydrolase, EC 3.2.2.1
   H2O + N-Ribosylnicotinamide → H+ + D-Ribose + Nicotinamide  (cytosol)

13. ATP:NAD+ 2'-phosphotransferase, EC 2.7.1.23
   ATP + NAD → NADP + ADP  (cytosol)

14. 2,3-Dimethylmalate hydro-lyase, EC 4.2.1.85
   2,3-Dimethylmalate ⇌ H2O + Dimethylmaleic acid  (cytosol)

15. Methylitaconate delta2-delta3-isomerase, EC 5.3.3.6
   Methylitaconate ⇌ Dimethylmaleic acid  (cytosol)

16. Pyrazinamidase, EC 3.5.1.-
   H2O + Maleamate → NH3 + Maleate  (cytosol)

17. quinolinate synthase, EC 2.5.1.72
   Glycerone-phosphate + Iminoaspartate → 2 H2O + Phosphate + H+ + Quinolinate  (cytosol)

Subsystem: Nicotinate and nicotinamide metabolism